A KEGG organism pathway
Organism: Sulfitobacter sp. D7 (Prokaryotes > Bacteria > Alphaproteobacteria > Sulfitobacter)
Derived from the reference map by orthology, which does not show that the pathway is active here.

## Reaction sequence 1 (genes listed for only part of it)
(1) Malonyl-[acyl-carrier protein] => Malonyl-[acp] methyl ester. Reaction R09543. No gene is listed for this step.
(2) Malonyl-[acp] methyl ester => 3-Ketoglutaryl-[acp] methyl ester. Malonyl-[acp] methyl ester + Malonyl-[acyl-carrier protein] <=> 3-Ketoglutaryl-[acp] methyl ester + CO2 + Acyl-carrier protein (R10115, EC 2.3.1.179, 2.3.1.41). Catalysed by 3-oxoacyl-[acyl-carrier-protein] synthase I: B5M07_05590; 3-oxoacyl-[acyl-carrier-protein] synthase II: B5M07_07725.
(3) 3-Ketoglutaryl-[acp] methyl ester => 3-Hydroxyglutaryl-[acp] methyl ester. 3-Ketoglutaryl-[acp] methyl ester + NADPH + H+ <=> 3-Hydroxyglutaryl-[acp] methyl ester + NADP+ (R10116, EC 1.1.1.100). Catalysed by 3-oxoacyl-[acyl-carrier protein] reductase: B5M07_07710, B5M07_10860.
(4) 3-Hydroxyglutaryl-[acp] methyl ester => Enoylglutaryl-[acp] methyl ester. 3-Hydroxyglutaryl-[acp] methyl ester <=> Enoylglutaryl-[acp] methyl ester + H2O (R10117, EC 4.2.1.59). Catalysed by 3-hydroxyacyl-[acyl-carrier-protein] dehydratase: B5M07_10125.
(5) Enoylglutaryl-[acp] methyl ester => Glutaryl-[acp] methyl ester. Enoylglutaryl-[acp] methyl ester + NADPH + H+ <=> Glutaryl-[acp] methyl ester + NADP+ (R10118, EC 1.3.1.10). Catalysed by enoyl-[acyl-carrier protein] reductase I: B5M07_05585, B5M07_08300.
(6) Glutaryl-[acp] methyl ester => 3-Ketopimeloyl-[acp] methyl ester. Glutaryl-[acp] methyl ester + Malonyl-[acyl-carrier protein] <=> 3-Ketopimeloyl-[acp] methyl ester + CO2 + Acyl-carrier protein (R10119, EC 2.3.1.179, 2.3.1.41). Catalysed by 3-oxoacyl-[acyl-carrier-protein] synthase I: B5M07_05590; 3-oxoacyl-[acyl-carrier-protein] synthase II: B5M07_07725.
(7) 3-Ketopimeloyl-[acp] methyl ester => 3-Hydroxypimeloyl-[acp] methyl ester. 3-Ketopimeloyl-[acp] methyl ester + NADPH + H+ <=> 3-Hydroxypimeloyl-[acp] methyl ester + NADP+ (R10120, EC 1.1.1.100). Catalysed by 3-oxoacyl-[acyl-carrier protein] reductase: B5M07_07710, B5M07_10860.
(8) 3-Hydroxypimeloyl-[acp] methyl ester => Enoylpimeloyl-[acp] methyl ester. 3-Hydroxypimeloyl-[acp] methyl ester <=> Enoylpimeloyl-[acp] methyl ester + H2O (R10121, EC 4.2.1.59). Catalysed by 3-hydroxyacyl-[acyl-carrier-protein] dehydratase: B5M07_10125.
(9) Enoylpimeloyl-[acp] methyl ester => Pimeloyl-[acyl-carrier protein] methyl ester. Enoylpimeloyl-[acp] methyl ester + NADPH + H+ <=> Pimeloyl-[acyl-carrier protein] methyl ester + NADP+ (R10122, EC 1.3.1.10). Catalysed by enoyl-[acyl-carrier protein] reductase I: B5M07_05585, B5M07_08300.
(10) Pimeloyl-[acyl-carrier protein] methyl ester => Pimeloyl-[acyl-carrier protein]. Reaction R09725. No gene is listed for this step.

## Further reactions
  Biotin => Biotinyl-5'-AMP. ATP + Biotin <=> Diphosphate + Biotinyl-5'-AMP (R01074, EC 6.3.4.15). Catalysed by BirA family transcriptional regulator, biotin operon repressor / biotin---[acetyl-CoA-carboxylase] ligase: B5M07_10905.
  Biotinyl-5'-AMP => Holo-[carboxylase]. Biotinyl-5'-AMP + Apo-[carboxylase] <=> AMP + Holo-[carboxylase] (R05145, EC 6.3.4.15). Catalysed by BirA family transcriptional regulator, biotin operon repressor / biotin---[acetyl-CoA-carboxylase] ligase: B5M07_10905.

## Compounds on the reference map, across all species
L-Lysine; Urea; Biotin; 7,8-Diaminononanoate; Pimeloyl-CoA; 8-Amino-7-oxononanoate; Malonyl-[acyl-carrier protein]; Biotinyl-CoA; Dethiobiotin; Pimelate; Biocytin; Biotinyl-5'-AMP; Holo-[carboxylase]; Malonyl-[acp] methyl ester; Pimeloyl-[acyl-carrier protein]; Pimeloyl-[acyl-carrier protein] methyl ester; 3-Ketoglutaryl-[acp] methyl ester; 3-Hydroxyglutaryl-[acp] methyl ester; Enoylglutaryl-[acp] methyl ester; Glutaryl-[acp] methyl ester; 3-Ketopimeloyl-[acp] methyl ester; 3-Hydroxypimeloyl-[acp] methyl ester; Enoylpimeloyl-[acp] methyl ester; Bisnorbiotin; Tetranorbiotin; Biotin sulfoxide; Biotin sulfone; Long-chain acyl-[acyl-carrier protein]; 8-Amino-7-(carboxyamino)nonanoate

The pathway described above: Biotin metabolism - Sulfitobacter sp. D7
KEGG pathway suld00780
Class: Metabolism > Metabolism of cofactors and vitamins

Biotin (vitamin H or vitamin B7) is the essential cofactor of biotin-dependent carboxylases, such as pyruvate carboxylase and acetyl-CoA carboxylase. Mammals cannot synthesize biotin, while in bacteria, fungi, and plants it is synthesized from pimelate thioester through different pathways. In E. coli and many organisms, pimelate thioester is derived from malonyl-ACP. The pathway starts with the methylation to malonyl-ACP methyl ester, followed by the fatty acid chain elongation cycle to form pimeloyl-ACP methyl ester, which is then demethylated to form pimeloyl-ACP. Pimeloyl-ACP is converted to biotin through the final four steps in the biotin bicyclic ring assembly, which are conserved among biotin-producing organisms. In B. subtilis, biotin is derived from pimeloyl-ACP formed by oxidative cleavage of long-chain acyl-ACPs. Some bacteria synthesize biotin from pimeloyl-CoA derived from pimelate. Biotin is covalently attached to biotin-dependent carboxylase by biotin protein ligase, also known as holocarboxylase synthase in mammals, to form an active holocarboxylase. After degradation of the biotinylated carboxylase into biocytin, it is further degraded by biotinidase to release free biotin, which is recycled in holocarboxylase synthesis. Biotin is catabolized by beta-oxidation of the valeric acid side chain or oxidation of sulfur in the heterocyclic ring.

## Related pathways
  Fatty acid biosynthesis; Lysine degradation
